Nicotinate and nicotinamide metabolism in Borrelia duttonii (strain Ly)
Subsystem of Path2Models BMID000000141593, a genome-scale metabolic model of Borrelia duttonii (strain Ly). It holds 15 reactions and 10 genes.
The model assigns no subsystems; reactions are grouped by the KEGG pathway of their KEGG reaction, so a group may be only a fragment of its pathway. Arrows are two-way because the pipeline did not curate directions.

- H(+) + hydrogen peroxide + Iminoaspartate ⇌ dioxygen + L-aspartate(1-) in the intracellular. L-aspartate:oxygen oxidoreductase (EC 1.4.3.16), no gene assigned. KEGG R00481.
- Iminoaspartate + glycerone phosphate ⇌ 2 H2O + quinolinate(2-) + phosphate in the intracellular. glycerone phosphate:iminosuccinate alkyltransferase (cyclizing) (EC 2.5.1.72), no gene assigned. KEGG R04292.
- 2 H(+) + 5-phosphoribosyl diphosphate + quinolinate(2-) ⇌ diphosphate(3-) + CO(2) + nicotinate beta-D-ribonucleotide in the intracellular. Nicotinate-nucleotide:pyrophosphate phosphoribosyltransferase (carboxylating) (EC 2.4.2.19), no gene assigned. KEGG R03348.
- H(+) + nicotinate beta-D-ribonucleotide + ATP ⇌ diphosphate(3-) + deamido-NAD(2-) in the intracellular. ATP:nicotinamide-nucleotide adenylyltransferase (EC 2.7.7.1, 2.7.7.18), encoded by BDU_787 or MetaCyc_GJ78_787_MONOMER. KEGG R03005.
- H2O + ATP + deamido-NAD(2-) + L-glutamine zwitterion ⇌ H(+) + diphosphate(3-) + AMP + NAD(+) + L-glutamate in the intracellular. Deamido-NAD+:L-glutamine amido-ligase (AMP-forming) (EC 6.3.1.5, 6.3.5.1), encoded by BDU_522 or MetaCyc_GJ78_522_MONOMER. KEGG R00257.
- H(+) + ATP + beta-nicotinamide D-ribonucleotide ⇌ diphosphate(3-) + NAD(+) in the intracellular. ATP:nicotinamide-nucleotide adenylyltransferase (EC 2.7.7.1, 2.7.7.18), encoded by BDU_787. KEGG R00137.
- H(+) + NADP(+) + ADP ⇌ ATP + NAD(+) in the intracellular. ATP:NAD+ 2'-phosphotransferase (EC 2.7.1.23), encoded by BDU_314 or MetaCyc_GJ78_314_MONOMER. KEGG R00104.
- H(+) + diphosphate(3-) + AMP + NAD(+) ⇌ NH4(+) + ATP + deamido-NAD(2-) in the intracellular. deamido-NAD+:ammonia ligase (AMP-forming) (EC 6.3.1.5, 6.3.5.1), encoded by BDU_522 or MetaCyc_GJ78_522_MONOMER. KEGG R00189.
- H2O + nicotinamide ⇌ NH4(+) + nicotinate in the intracellular. Nicotinamide amidohydrolase (EC 3.5.1.19), encoded by BDU_1138 or MetaCyc_GJ78_996_MONOMER. KEGG R01268.
- H(+) + nicotinate + 5-phosphoribosyl diphosphate ⇌ diphosphate(3-) + nicotinate beta-D-ribonucleotide in the intracellular. Nicotinate D-ribonucleotide:diphosphate phosphoribosyltransferase (EC 2.4.2.11), encoded by BDU_639 or MetaCyc_GJ78_639_MONOMER. KEGG R01724.
- H2O + beta-nicotinamide D-ribonucleotide ⇌ NH4(+) + nicotinate beta-D-ribonucleotide in the intracellular. Nicotinamide-D-ribonucleotide amidohydrolase (EC 3.5.1.42), no gene assigned. KEGG R02322.
- NADPH + NAD(+) ⇌ NADH(2-) + NADP(+) in the intracellular. NADPH:NAD+ oxidoreductase (EC 1.6.1.1, 1.6.1.2), encoded by BDU_314. KEGG R00112.
- H2O + NAD(+) ⇌ H(+) + nicotinamide + ADP-D-ribose in the intracellular. NAD nucleosidase, mitochondrial (EC 3.2.2.5, 3.2.2.6, 3.5.1.-), no gene assigned. KEGG R00102.
- H2O + beta-nicotinamide D-ribonucleotide ⇌ H(+) + nicotinamide + D-ribose 5-phosphate in the intracellular. Nicotinamide D-ribonucleotide phosphoribohydrolase (EC 3.2.2.14), no gene assigned. KEGG R01270.
- H2O + NAD(+) ⇌ 2 H(+) + AMP + beta-nicotinamide D-ribonucleotide in the intracellular. NAD+ phosphohydrolase (EC 3.6.1.22, 3.6.1.9, 6.5.1.2), no gene assigned. KEGG R00103.

Genes: BDU_787, MetaCyc_GJ78_787_MONOMER, BDU_522, MetaCyc_GJ78_522_MONOMER, BDU_639, MetaCyc_GJ78_639_MONOMER, BDU_1138, MetaCyc_GJ78_996_MONOMER, BDU_314, MetaCyc_GJ78_314_MONOMER